One subsystem of Generated by homology with MetaCyc database (JunGeng/Microbiota-D3), a genome-scale metabolic model of Streptococcus anginosus C238: 3 reactions and 3 genes.

- 2-dehydro-3-deoxy-D-gluconate + ATP -> 2-dehydro-3-deoxy-D-gluconate 6-phosphate + ADP + H+ in the system. 2-keto-3-deoxygluconate kinase;2-dehydro-3-deoxygluconokinase;2-keto-3-deoxy-gluconate kinase;2-dehydro-3-deoxy-D-gluconate kinase;2-dehydro-3-deoxygluconate kinase (EC 2.7.1.178, 2.7.1.45), encoded by WP_003035472.1. Rhea 14798; KEGG R01541.
- 2-dehydro-3-deoxy-D-gluconate 6-phosphate -> D-glyceraldehyde 3-phosphate + pyruvate in the system. 2-dehydro-3-deoxy-D-gluconate-6-phosphate aldolase;2-keto-3-deoxygluconate 6-phosphate aldolase;2-dehydro-3-deoxy-phosphogluconate aldolase;2-dehydro-3-deoxy-D-gluconate-6-phosphate D-glyceraldehyde-3-phosphate-lyase (pyruvate-forming) (EC 4.1.2.55, 4.1.2.14), encoded by WP_003035451.1. Rhea 17090; KEGG R05605.
- 2-dehydro-3-deoxy-D-gluconate + NAD+ <-> 3-deoxy-D-glycero-2,5-hexodiulosonate + NADH + H+ in the system. 2,5-didehydro-3-deoxy-L-galactonate 5-reductase;2-dehydro-3-deoxy-D-gluconate 5-dehydrogenase;2-keto-3-deoxy-D-gluconate dehydrogenase (EC 1.1.1.127), encoded by WP_003035431.1. Rhea 24235; KEGG R01542.

Subsystem: 3,6-anhydro-alpha-L-galactopyranose degradation